4_gapfilling_aucome (AuReMe/MeneVal): formaldehyde assimilation I (serine pathway)
Organism: an organism or community that the file does not name
8 reactions and 16 genes.

1. Glycerate kinase 2
   D-glycerate + ATP → H+ + 2-phospho-D-glycerate + ADP  (cytosol)
   Genes: (c3879) or (c0628)

2. Enolase
   2-phospho-D-glycerate ⇌ H2O + phosphoenolpyruvate  (cytosol)
   Genes: (c1971) or (c3344) or (c4920)

3. Phosphoenolpyruvate carboxylase
   phosphoenolpyruvate + hydrogencarbonate → phosphate + oxaloacetate  (cytosol)
   Genes: c4915

4. NAD-dependent malic enzyme
   (S)-malate + NAD+ ⇌ oxaloacetate + NADH + H+  (cytosol)
   Genes: (c2751) or (c0885) or (c4396) or (c1912) or (c3991)

5. Probable phosphoglycerate mutase 2
   2-phospho-D-glycerate ⇌ 3-phospho-D-glycerate  (cytosol)
   Genes: (c0831) or (c5482) or (c4438)

6. Serine hydroxymethyltransferase
   L-serine + a tetrahydrofolate ⇌ a 5,10-methylenetetrahydrofolate + glycine + H2O  (cytosol)
   Genes: c3073

7. D-Glycerate:NADP+ 2-oxidoreductase
   D-glycerate + NAD(P)+ ⇌ hydroxypyruvate + NAD(P)H + H+  (cytosol)
   Genes: c4372

8. formaldehyde thf binding
   formaldehyde + a tetrahydrofolate → H2O + a 5,10-methylenetetrahydrofolate  (cytosol)

Genes: c1971, c3344, c4920, c3879, c0628, c3073, c4372, c2751, c0885, c4396, c1912, c3991, c4915, c0831, c5482, c4438